Cofactor and Prosthetic Group Biosynthesis in an organism or community that the file does not name
Subsystem of ModelinRefCondition_gtp_c (bgoli/cbmpy-dev), a genome-scale metabolic model of an organism or community that the file does not name. It holds 67 reactions.
The model file names no subsystems; reactions are grouped by the subsystem or pathway that their identifiers have in BiGG, VMH, KEGG or MetaCyc, so a group may be only a fragment of its pathway.

1. thiamine kinase (TMK), EC 2.7.1.89
   ATP + Thiamin => ADP + H+ + Thiamin monophosphate  (cytosol)

2. 4-amino-4-deoxychorismate synthase (ADCS), EC 2.6.1.85
   L-Glutamine + chorismate => L-Glutamate + 4-amino-4-deoxychorismate  (cytosol)

3. 4-aminobenzoate synthase (ADCL), EC 4.1.3.38
   4-amino-4-deoxychorismate => H+ + Pyruvate + 4-Aminobenzoate  (cytosol)

4. 1-deoxy-D-xylulose 5-phosphate synthase (DXPS), EC 2.2.1.7
   H+ + Pyruvate + Glyceraldehyde 3-phosphate => CO2 + 1-deoxy-D-xylulose 5-phosphate  (cytosol)

5. thiazole phosphate synthesis (THZPSN)
   ATP + L-Cysteine + 1-deoxy-D-xylulose 5-phosphate + L-Tyrosine => H+ + CO2 + H2O + Diphosphate + AMP + L-Alanine + 4-Hydroxy-benzyl alcohol + 4-Methyl-5-(2-phosphoethyl)-thiazole  (cytosol)

6. thiamine-phosphate diphosphorylase (TMPPP), EC 2.5.1.3
   H+ + 4-Methyl-5-(2-phosphoethyl)-thiazole + 2-Methyl-4-amino-5-hydroxymethylpyrimidine diphosphate => Diphosphate + Thiamin monophosphate  (cytosol)

7. 8-amino-7-oxononanoate synthase (AOXSr), EC 2.3.1.47
   H+ + L-Alanine + Pimeloyl-CoA <=> CO2 + CoA + 8-Amino-7-oxononanoate  (cytosol)

8. Pyridoxine 5'-phosphate synthase (PDX5PS)
   NAD+ + 1-deoxy-D-xylulose 5-phosphate + O-Phospho-4-hydroxy-L-threonine => H+ + NADH + CO2 + 2 H2O + Phosphate + Pyridoxine 5'-phosphate  (cytosol)

9. 1-deoxy-D-xylulose reductoisomerase (DXPRIi), EC 1.1.1.267
   H+ + NADPH + 1-deoxy-D-xylulose 5-phosphate => NADP+ + 2-C-methyl-D-erythritol 4-phosphate  (cytosol)

10. 2-C-methyl-D-erythritol 4-phosphate cytidylyltransferase (MEPCT), EC 2.7.7.60
   H+ + CTP + 2-C-methyl-D-erythritol 4-phosphate => Diphosphate + 4-(cytidine 5'-diphospho)-2-C-methyl-D-erythritol  (cytosol)

11. 4-(cytidine 5'-diphospho)-2-C-methyl-D-erythritol kinase (CDPMEK), EC 2.7.1.148
   ATP + 4-(cytidine 5'-diphospho)-2-C-methyl-D-erythritol => ADP + H+ + 2-phospho-4-(cytidine 5'-diphospho)-2-C-methyl-D-erythritol  (cytosol)

12. 2-C-methyl-D-erythritol 2,4-cyclodiphosphate synthase (MECDPS), EC 4.6.1.12
   2-phospho-4-(cytidine 5'-diphospho)-2-C-methyl-D-erythritol => CMP + 2-C-methyl-D-erythritol 2,4-cyclodiphosphate  (cytosol)

13. Glutamyl-tRNA synthetase (GLUTRS), EC 6.1.1, 6.1.1.17, 6.1.1.24
   ATP + L-Glutamate + tRNA (Glu) => Diphosphate + AMP + L-Glutamyl-tRNA(Glu)  (cytosol)

14. glutamyl-tRNA reductase (GLUTRR), EC 1.2.1.70
   H+ + NADPH + L-Glutamyl-tRNA(Glu) => NADP+ + L-Glutamate 1-semialdehyde + tRNA (Glu)  (cytosol)

15. gamma-glutamylcysteine synthetase (GLUCYS), EC 6.3.2.2
   ATP + L-Glutamate + L-Cysteine => ADP + H+ + Phosphate + gamma-L-Glutamyl-L-cysteine  (cytosol)

16. glutathione synthetase (GTHS), EC 6.3.2.3
   ATP + Glycine + gamma-L-Glutamyl-L-cysteine => ADP + H+ + Phosphate + Reduced glutathione  (cytosol)

17. dihydrofolate synthase (DHFS), EC 6.3.2.12, 6.3.2.17
   ATP + L-Glutamate + Dihydropteroate => ADP + H+ + Phosphate + 7,8-Dihydrofolate  (cytosol)

18. dihydrofolate reductase (DHFR), EC 1.5.1.3
   H+ + NADPH + 7,8-Dihydrofolate <=> NADP+ + 5,6,7,8-Tetrahydrofolate  (cytosol)

19. aspartate 1-decarboxylase (ASP1DC), EC 4.1.1.11, 4.1.1.15
   H+ + L-Aspartate => CO2 + beta-Alanine  (cytosol)

20. pantothenate synthase (PANTS), EC 6.3.2.1
   ATP + beta-Alanine + (R)-Pantoate => H+ + Diphosphate + AMP + (R)-Pantothenate  (cytosol)

21. pantothenate kinase (PNTK), EC 2.7.1.33
   ATP + (R)-Pantothenate => ADP + H+ + D-4'-Phosphopantothenate  (cytosol)

22. dephospho-CoA kinase (DPCOAK), EC 2.7.1.24
   ATP + Dephospho-CoA => ADP + H+ + CoA  (cytosol)

23. isochorismate synthase (ICHORS), EC 5.4.4.2
   chorismate <=> Isochorismate  (cytosol)

24. 2-succinyl-6-hydroxy-2,4-cyclohexadiene 1-carboxylate synthase (SHCHCS2)
   Isochorismate + Succinate semialdehyde-thiamin diphosphate anion => Pyruvate + Thiamine diphosphate + 2-Succinyl-6-hydroxy-2,4-cyclohexadiene-1-carboxylate  (cytosol)

25. O-succinylbenzoate-CoA synthase (SUCBZS), EC 4.2.1.113
   2-Succinyl-6-hydroxy-2,4-cyclohexadiene-1-carboxylate => H2O + o-Succinylbenzoate  (cytosol)

26. o-succinylbenzoate-CoA ligase (SUCBZL), EC 6.2.1.26
   ATP + CoA + o-Succinylbenzoate => Diphosphate + AMP + O-Succinylbenzoyl-CoA  (cytosol)

27. naphthoate synthase (NPHS), EC 4.1.3.36
   O-Succinylbenzoyl-CoA => CoA + 1,4-Dihydroxy-2-naphthoate  (cytosol)

28. 2-oxoglutarate decarboxylase (OXGDC2), EC 4.1.1.71
   H+ + 2-Oxoglutarate + Thiamine diphosphate => CO2 + Succinate semialdehyde-thiamin diphosphate anion  (cytosol)

29. nicotinamide-nucleotide adenylyltransferase (NMNAT), EC 2.7.7.1, 2.7.7.18
   ATP + H+ + NMN => NAD+ + Diphosphate  (cytosol)

30. Biotin synthase (BTS4), EC 2.8.1.6
   S-Adenosyl-L-methionine + Dethiobiotin + Sulfur => H+ + Biotin + 5'-Deoxyadenosine + L-Methionine  (cytosol)

31. isopentenyl-diphosphate D-isomerase (IPDDI), EC 5.3.3.2
   Isopentenyl diphosphate <=> Dimethylallyl diphosphate  (cytosol)

32. dimethylallyltranstransferase (DMATT), EC 2.5.1.1
   Dimethylallyl diphosphate + Isopentenyl diphosphate => Diphosphate + Geranyl diphosphate  (cytosol)

33. geranyltranstransferase (GRTT), EC 2.5.1.10
   Isopentenyl diphosphate + Geranyl diphosphate => Diphosphate + Farnesyl diphosphate  (cytosol)

34. Heme O synthase (HEMEOS), EC 2.5.1.-
   H2O + Protoheme + Farnesyl diphosphate => Diphosphate + Heme O  (cytosol)

35. Heme A synthase (HEMEAS), EC 1.3
   H2O + Heme O => 4 H+ + Heme A  (cytosol)

36. Adenosyl cobinamide phosphate guanyltransferase (ACBIPGT), EC 2.7.7.62
   H+ + Adenosyl cobinamide phosphate + GTP => Adenosine-GDP-cobinamide + Diphosphate  (cytosol)

37. Adenosylcobalamin 5'-phosphate synthase (ADOCBLS), EC 2.7.8.26
   Adenosine-GDP-cobinamide + N1-(alpha-D-ribosyl)-5,6-dimethylbenzimidazole => H+ + Adenosylcobalamin + GMP  (cytosol)

38. NAD nucleosidase (NADN), EC 3.2.2.5, 3.2.2.6, 3.5.1.-
   NAD+ + H2O => H+ + ADPribose + Nicotinamide  (cytosol)

39. L-aspartate oxidase (ASPO6), EC 1.4.3.16
   O2 + L-Aspartate => H+ + Hydrogen peroxide + Iminoaspartate  (cytosol)

40. quinolinate synthase (QULNS), EC 2.5.1.72
   Iminoaspartate + Dihydroxyacetone phosphate => 2 H2O + Phosphate + Quinolinate  (cytosol)

41. nicotinate-nucleotide diphosphorylase (carboxylating) (NNDPR), EC 2.4.2.19
   2 H+ + 5-Phospho-alpha-D-ribose 1-diphosphate + Quinolinate => CO2 + Diphosphate + Nicotinate D-ribonucleotide  (cytosol)

42. 5-amino-6-(5-phosphoribosylamino)uracil reductase (APRAUR), EC 1.1.1.193
   H+ + NADPH + 5-Amino-6-(5'-phosphoribosylamino)uracil => NADP+ + 5-Amino-6-(5'-phosphoribitylamino)uracil  (cytosol)

43. pyrimidine phosphatase (PMDPHT), EC 3.1.3.-, 3.1.3.104
   H2O + 5-Amino-6-(5'-phosphoribitylamino)uracil => Phosphate + 4-(1-D-Ribitylamino)-5-aminouracil  (cytosol)

44. riboflavin synthase (RBFSa), EC 2.5.1.78, 2.5.1.9
   3,4-dihydroxy-2-butanone 4-phosphate + 4-(1-D-Ribitylamino)-5-aminouracil => 2 H2O + Phosphate + 6,7-Dimethyl-8-(1-D-ribityl)lumazine  (cytosol)

45. riboflavin synthase(b) (RBFSb), EC 2.5.1.9
   2 6,7-Dimethyl-8-(1-D-ribityl)lumazine => Riboflavin + 4-(1-D-Ribitylamino)-5-aminouracil  (cytosol)

46. riboflavin kinase (RBFK), EC 2.7.1.26
   ATP + Riboflavin => ADP + H+ + FMN  (cytosol)

47. FMN adenylyltransferase (FMNAT), EC 2.7.7.2
   ATP + H+ + FMN => Diphosphate + FAD  (cytosol)

48. 3,4-Dihydroxy-2-butanone-4-phosphate synthase (DB4PS), EC 4.1.99.12
   D-Ribulose 5-phosphate => H+ + 3,4-dihydroxy-2-butanone 4-phosphate + Formate  (cytosol)

49. phosphopantothenoylcysteine decarboxylase (PPCDC), EC 4.1.1.36
   H+ + N-((R)-4-Phosphopantothenoyl)-L-cysteine => CO2 + Pantetheine 4'-phosphate  (cytosol)

50. 3-methyl-2-oxobutanoate hydroxymethyltransferase (MOHMT), EC 2.1.2.11
   H2O + 3-Methyl-2-oxobutanoate + 5,10-Methylenetetrahydrofolate => 5,6,7,8-Tetrahydrofolate + 2-Dehydropantoate  (cytosol)

51. 2-dehydropantoate 2-reductase (DPR), EC 1.1.1.169
   H+ + NADPH + 2-Dehydropantoate => NADP+ + (R)-Pantoate  (cytosol)

52. porphobilinogen synthase (PPBNGS), EC 4.2.1.24
   2 5-Amino-4-oxopentanoate => H+ + 2 H2O + Porphobilinogen  (cytosol)

53. hydroxymethylbilane synthase (HMBS), EC 2.5.1.61, 4.3.1.8
   H2O + 4 Porphobilinogen => 4 Ammonium + Hydroxymethylbilane  (cytosol)

54. uroporphyrinogen-III synthase (UPP3S), EC 4.2.1.75
   Hydroxymethylbilane => H2O + Uroporphyrinogen III  (cytosol)

55. uroporphyrinogen methyltransferase (UPP3MT), EC 2.1.1.107
   2 S-Adenosyl-L-methionine + Uroporphyrinogen III => H+ + 2 S-Adenosyl-L-homocysteine + dihydrosirohydrochlorin  (cytosol)

56. uroporphyrinogen decarboxylase (uroporphyrinogen III) (UPPDC1), EC 4.1.1.37
   4 H+ + Uroporphyrinogen III => 4 CO2 + Coproporphyrinogen III  (cytosol)

57. coproporphyrinogen oxidase (O2 required) (CPPPGO), EC 1.3.3.3
   2 H+ + O2 + Coproporphyrinogen III => 2 CO2 + 2 H2O + Protoporphyrinogen IX  (cytosol)

58. protoporphyrinogen oxidase (aerobic) (PPPGO), EC 1.3.3.4
   1.5 O2 + Protoporphyrinogen IX => 3 H2O + Protoporphyrin  (cytosol)

59. Ferrochelatase (FCLT), EC 4.99.1.1
   Fe2+ + Protoporphyrin => 2 H+ + Protoheme  (cytosol)

60. Oxygen Independent coproporphyrinogen-III oxidase (CPPPGO2), EC 1.3.98.3, 1.3.99.22
   2 S-Adenosyl-L-methionine + Coproporphyrinogen III => 2 CO2 + 2 5'-Deoxyadenosine + 2 L-Methionine + Protoporphyrinogen IX  (cytosol)

61. pyridoxamine 5'-phosphate oxidase (PYAM5PO), EC 1.4.3.5
   O2 + H2O + Pyridoxamine 5'-phosphate => Ammonium + Hydrogen peroxide + Pyridoxal 5'-phosphate  (cytosol)

62. Octaprenyl-hydroxybenzoate decarboxylase (OPHBDC), EC 4.1.1.98
   H+ + 3-Octaprenyl-4-hydroxybenzoate => CO2 + 2-Octaprenylphenol  (cytosol)

63. NAD kinase (NADK), EC 2.7.1.23
   ATP + NAD+ => ADP + H+ + NADP+  (cytosol)

64. adenosylcobyric acid synthase (glutamine-hydrolysing) (ADCYRS), EC 6.3.5.10
   4 ATP + 4 H2O + Adenosyl cobyrinate diamide + 4 L-Glutamine => 4 ADP + 4 H+ + 4 Phosphate + 4 L-Glutamate + Adenosyl cobyrinate hexaamide, Adenosylcobyric acid  (cytosol)

65. GTP cyclohydrolase I (GTPCI), EC 3.5.4.16
   H2O + GTP => H+ + Formate + 2-Amino-4-hydroxy-6-(erythro-1,2,3-trihydroxypropyl)dihydropteridine triphosphate  (cytosol)

66. Dihydroneopterin triphosphate pyrophosphatase (DNTPPA), EC 3.6.1.67
   H2O + 2-Amino-4-hydroxy-6-(erythro-1,2,3-trihydroxypropyl)dihydropteridine triphosphate => H+ + Diphosphate + Dihydroneopterin monophosphate  (cytosol)

67. Dihydroneopterin monophosphate dephosphorylase (DNMPPA), EC 3.6.1, 3.6.1.-
   H2O + Dihydroneopterin monophosphate => Phosphate + Dihydroneopterin  (cytosol)